One subsystem of blankName (saracardoso/Metabolic_Models), a genome-scale metabolic model of Homo sapiens: 4034 reactions and 586 genes (part 3 of 22).

315. MAR06077
   glutathionyl-leukotriene C4 [cytosol] + HCO3- [cytosol] + ursodeoxycholate [extracellular] → glutathionyl-leukotriene C4 [extracellular] + HCO3- [extracellular] + ursodeoxycholate [cytosol]
   Genes: SLCO1A2 and SLCO1B3
   Evidence: PMID 11076394, 11076396, 14579113
   MetaNetX MNXR106072 Closed in the default model.

316. MAR06078
   HCO3- [cytosol] + S-glutathionyl-2-4-dinitrobenzene [cytosol] + ursodeoxycholate [extracellular] → HCO3- [extracellular] + S-glutathionyl-2-4-dinitrobenzene [extracellular] + ursodeoxycholate [cytosol]
   Genes: SLCO1A2 and SLCO1B3
   Evidence: PMID 11076394, 11076396, 14579113
   MetaNetX MNXR106073 Closed in the default model.

317. MAR06079
   HCO3- [cytosol] + S-glutathionyl-ethacrynic acid [cytosol] + ursodeoxycholate [extracellular] → HCO3- [extracellular] + S-glutathionyl-ethacrynic acid [extracellular] + ursodeoxycholate [cytosol]
   Genes: SLCO1A2 and SLCO1B3
   Evidence: PMID 11076394, 11076396, 14579113
   MetaNetX MNXR106074 Closed in the default model.

318. Ursodeoxycholic acid transport via bicarbonate countertransport
   HCO3- [cytosol] + ursodeoxycholate [extracellular] → HCO3- [extracellular] + ursodeoxycholate [cytosol]
   Genes: SLCO1B3 or SLCO1B1 or SLC51A or SLC51B
   Evidence: PMID 25210150, 26579438 Closed in the default model.

319. Ursodeoxycholic acid transport via sodium cotransport
   2 Na+ [extracellular] + ursodeoxycholate [extracellular] → 2 Na+ [cytosol] + ursodeoxycholate [cytosol]
   Genes: SLC10A1 or SLC10A2
   Evidence: PMID 25210150, 26579438 Closed in the default model.

320. MAR06064
   GSH [cytosol] + HCO3- [cytosol] + tauroursodeoxycholate [extracellular] → GSH [extracellular] + HCO3- [extracellular] + tauroursodeoxycholate [cytosol]
   Genes: SLCO1A2 and SLCO1B3
   Evidence: PMID 11076394, 11076396, 14579113
   MetaNetX MNXR106044 Closed in the default model.

321. MAR06065
   glycoursodeoxycholate [extracellular] + GSH [cytosol] + HCO3- [cytosol] → glycoursodeoxycholate [cytosol] + GSH [extracellular] + HCO3- [extracellular]
   Genes: SLCO1A2 and SLCO1B3
   Evidence: PMID 11076394, 11076396, 14579113
   MetaNetX MNXR106045 Closed in the default model.

322. MAR06066
   GSH [cytosol] + HCO3- [cytosol] + sulfoglycolithocholate [extracellular] → GSH [extracellular] + HCO3- [extracellular] + sulfoglycolithocholate [cytosol]
   Genes: SLCO1A2 and SLCO1B3
   Evidence: PMID 11076394, 11076396, 14579113
   MetaNetX MNXR106046 Closed in the default model.

323. MAR06067
   GSH [cytosol] + HCO3- [cytosol] + sulfotaurolithocholate [extracellular] → GSH [extracellular] + HCO3- [extracellular] + sulfotaurolithocholate [cytosol]
   Genes: SLCO1A2 and SLCO1B3
   Evidence: PMID 11076394, 11076396, 14579113
   MetaNetX MNXR106047 Closed in the default model.

324. MAR06392
   ATP [cytosol] + H2O [cytosol] + sulfotaurolithocholate [cytosol] → ADP [cytosol] + H+ [cytosol] + Pi [cytosol] + sulfotaurolithocholate [extracellular]
   Genes: ABCC1
   Evidence: PMID 17404808
   MetaNetX MNXR106316 Closed in the default model.

325. MAR06089
   glutathionyl-leukotriene C4 [cytosol] + HCO3- [cytosol] + sulfotaurolithocholate [extracellular] → glutathionyl-leukotriene C4 [extracellular] + HCO3- [extracellular] + sulfotaurolithocholate [cytosol]
   Genes: SLCO1A2 and SLCO1B3
   Evidence: PMID 11076394, 11076396, 14579113
   MetaNetX MNXR106084 Closed in the default model.

326. MAR06090
   HCO3- [cytosol] + S-glutathionyl-2-4-dinitrobenzene [cytosol] + sulfotaurolithocholate [extracellular] → HCO3- [extracellular] + S-glutathionyl-2-4-dinitrobenzene [extracellular] + sulfotaurolithocholate [cytosol]
   Genes: SLCO1A2 and SLCO1B3
   Evidence: PMID 11076394, 11076396, 14579113
   MetaNetX MNXR106085 Closed in the default model.

327. MAR06091
   HCO3- [cytosol] + S-glutathionyl-ethacrynic acid [cytosol] + sulfotaurolithocholate [extracellular] → HCO3- [extracellular] + S-glutathionyl-ethacrynic acid [extracellular] + sulfotaurolithocholate [cytosol]
   Genes: SLCO1A2 and SLCO1B3
   Evidence: PMID 11076394, 11076396, 14579113
   MetaNetX MNXR106086 Closed in the default model.

328. MAR09621
   Na+ [extracellular] + sulfotaurolithocholate [extracellular] → Na+ [cytosol] + sulfotaurolithocholate [cytosol]
   Genes: SLC10A6

329. MAR06071
   glutathionyl-leukotriene C4 [cytosol] + HCO3- [cytosol] + taurolithocholate [extracellular] → glutathionyl-leukotriene C4 [extracellular] + HCO3- [extracellular] + taurolithocholate [cytosol]
   Genes: SLCO1A2 and SLCO1B3
   Evidence: PMID 11076394, 11076396, 14579113
   MetaNetX MNXR106066 Closed in the default model.

330. Transprot of Taurolithocholate, Peroxisomal
   taurolithocholate [cytosol] ⇌ taurolithocholate [peroxisome]

331. MAR06072
   HCO3- [cytosol] + S-glutathionyl-2-4-dinitrobenzene [cytosol] + taurolithocholate [extracellular] → HCO3- [extracellular] + S-glutathionyl-2-4-dinitrobenzene [extracellular] + taurolithocholate [cytosol]
   Genes: SLCO1A2 and SLCO1B3
   Evidence: PMID 11076394, 11076396, 14579113
   MetaNetX MNXR106067 Closed in the default model.

332. MAR06073
   HCO3- [cytosol] + S-glutathionyl-ethacrynic acid [cytosol] + taurolithocholate [extracellular] → HCO3- [extracellular] + S-glutathionyl-ethacrynic acid [extracellular] + taurolithocholate [cytosol]
   Genes: SLCO1A2 and SLCO1B3
   Evidence: PMID 11076394, 11076396, 14579113
   MetaNetX MNXR106068 Closed in the default model.

333. MAR06074
   glutathionyl-leukotriene C4 [cytosol] + glycolithocholate [extracellular] + HCO3- [cytosol] → glutathionyl-leukotriene C4 [extracellular] + glycolithocholate [cytosol] + HCO3- [extracellular]
   Genes: SLCO1A2 and SLCO1B3
   Evidence: PMID 11076394, 11076396, 14579113
   MetaNetX MNXR106069 Closed in the default model.

334. MAR06076
   glycolithocholate [extracellular] + HCO3- [cytosol] + S-glutathionyl-ethacrynic acid [cytosol] → glycolithocholate [cytosol] + HCO3- [extracellular] + S-glutathionyl-ethacrynic acid [extracellular]
   Genes: SLCO1A2 and SLCO1B3
   Evidence: PMID 11076394, 11076396, 14579113
   MetaNetX MNXR106071 Closed in the default model.

335. MAR06080
   glutathionyl-leukotriene C4 [cytosol] + HCO3- [cytosol] + tauroursodeoxycholate [extracellular] → glutathionyl-leukotriene C4 [extracellular] + HCO3- [extracellular] + tauroursodeoxycholate [cytosol]
   Genes: SLCO1A2 and SLCO1B3
   Evidence: PMID 11076394, 11076396, 14579113
   MetaNetX MNXR106075 Closed in the default model.

336. MAR06081
   HCO3- [cytosol] + S-glutathionyl-2-4-dinitrobenzene [cytosol] + tauroursodeoxycholate [extracellular] → HCO3- [extracellular] + S-glutathionyl-2-4-dinitrobenzene [extracellular] + tauroursodeoxycholate [cytosol]
   Genes: SLCO1A2 and SLCO1B3
   Evidence: PMID 11076394, 11076396, 14579113
   MetaNetX MNXR106076 Closed in the default model.

337. MAR06082
   HCO3- [cytosol] + S-glutathionyl-ethacrynic acid [cytosol] + tauroursodeoxycholate [extracellular] → HCO3- [extracellular] + S-glutathionyl-ethacrynic acid [extracellular] + tauroursodeoxycholate [cytosol]
   Genes: SLCO1A2 and SLCO1B3
   Evidence: PMID 11076394, 11076396, 14579113
   MetaNetX MNXR106077 Closed in the default model.

338. MAR06083
   glutathionyl-leukotriene C4 [cytosol] + glycoursodeoxycholate [extracellular] + HCO3- [cytosol] → glutathionyl-leukotriene C4 [extracellular] + glycoursodeoxycholate [cytosol] + HCO3- [extracellular]
   Genes: SLCO1A2 and SLCO1B3
   Evidence: PMID 11076394, 11076396, 14579113
   MetaNetX MNXR106078 Closed in the default model.

339. MAR06084
   glycoursodeoxycholate [extracellular] + HCO3- [cytosol] + S-glutathionyl-2-4-dinitrobenzene [cytosol] → glycoursodeoxycholate [cytosol] + HCO3- [extracellular] + S-glutathionyl-2-4-dinitrobenzene [extracellular]
   Genes: SLCO1A2 and SLCO1B3
   Evidence: PMID 11076394, 11076396, 14579113
   MetaNetX MNXR106079 Closed in the default model.

340. MAR06085
   glycoursodeoxycholate [extracellular] + HCO3- [cytosol] + S-glutathionyl-ethacrynic acid [cytosol] → glycoursodeoxycholate [cytosol] + HCO3- [extracellular] + S-glutathionyl-ethacrynic acid [extracellular]
   Genes: SLCO1A2 and SLCO1B3
   Evidence: PMID 11076394, 11076396, 14579113
   MetaNetX MNXR106080 Closed in the default model.

341. MAR06086
   glutathionyl-leukotriene C4 [cytosol] + HCO3- [cytosol] + sulfoglycolithocholate [extracellular] → glutathionyl-leukotriene C4 [extracellular] + HCO3- [extracellular] + sulfoglycolithocholate [cytosol]
   Genes: SLCO1A2 and SLCO1B3
   Evidence: PMID 11076394, 11076396, 14579113
   MetaNetX MNXR106081 Closed in the default model.

342. MAR06087
   HCO3- [cytosol] + S-glutathionyl-2-4-dinitrobenzene [cytosol] + sulfoglycolithocholate [extracellular] → HCO3- [extracellular] + S-glutathionyl-2-4-dinitrobenzene [extracellular] + sulfoglycolithocholate [cytosol]
   Genes: SLCO1A2 and SLCO1B3
   Evidence: PMID 11076394, 11076396, 14579113
   MetaNetX MNXR106082 Closed in the default model.

343. MAR06096
   HCO3- [cytosol] + thyroxine [extracellular] → HCO3- [extracellular] + thyroxine [cytosol]
   Genes: SLCO1A2 or SLCO4A1 or SLCO1B1 or SLCO1C1
   MetaNetX MNXR104855 Closed in the default model.

344. MAR06055
   thyroxine [cytosol] → thyroxine [extracellular]
   Genes: SLCO4A1 or SLCO1B1 or SLCO1C1 or SLC16A2 or SLCO3A1
   Evidence: PMID 12883891, 12856180, 11023036, 1554704, 18021224, 4553030, 793184, 8725559, 8781017, 12739169
   MetaNetX MNXR104856 Closed in the default model.

345. MAR06097
   GSH [cytosol] + HCO3- [cytosol] + thyroxine [extracellular] → GSH [extracellular] + HCO3- [extracellular] + thyroxine [cytosol]
   Genes: SLCO1A2 and SLCO1B3
   Evidence: PMID 11076394, 11076396, 14579113
   MetaNetX MNXR106091 Closed in the default model.

346. MAR06111
   glutathionyl-leukotriene C4 [cytosol] + HCO3- [cytosol] + thyroxine [extracellular] → glutathionyl-leukotriene C4 [extracellular] + HCO3- [extracellular] + thyroxine [cytosol]
   Genes: SLCO1A2 and SLCO1B3
   Evidence: PMID 14579113, 11076396
   MetaNetX MNXR106103 Closed in the default model.

347. MAR06112
   HCO3- [cytosol] + S-glutathionyl-2-4-dinitrobenzene [cytosol] + thyroxine [extracellular] → HCO3- [extracellular] + S-glutathionyl-2-4-dinitrobenzene [extracellular] + thyroxine [cytosol]
   Genes: SLCO1A2 and SLCO1B3
   Evidence: PMID 14579113, 11076396
   MetaNetX MNXR106104 Closed in the default model.

348. MAR06098
   HCO3- [cytosol] + triiodothyronine [extracellular] → HCO3- [extracellular] + triiodothyronine [cytosol]
   Genes: SLCO1A2 or SLCO4A1 or SLCO1B3 or SLCO1B1 or SLCO1C1
   MetaNetX MNXR104938 Closed in the default model.

349. MAR06056
   triiodothyronine [cytosol] → triiodothyronine [extracellular]
   Genes: SLC16A2
   Evidence: PMID 12883891, 12856180, 11023036, 1554704, 18021224, 4553030, 793184, 8725559, 8781017, 12739169
   MetaNetX MNXR104939 Closed in the default model.

350. MAR06099
   GSH [cytosol] + HCO3- [cytosol] + triiodothyronine [extracellular] → GSH [extracellular] + HCO3- [extracellular] + triiodothyronine [cytosol]
   Genes: SLCO1A2 and SLCO1B3
   Evidence: PMID 11076394, 11076396, 14579113
   MetaNetX MNXR106092 Closed in the default model.

351. MAR06797
   triiodothyronine [cytosol] → triiodothyronine [endoplasmic reticulum] Closed in the default model.

352. MAR06115
   HCO3- [cytosol] + S-glutathionyl-2-4-dinitrobenzene [cytosol] + triiodothyronine [extracellular] → HCO3- [extracellular] + S-glutathionyl-2-4-dinitrobenzene [extracellular] + triiodothyronine [cytosol]
   Genes: SLCO1A2 and SLCO1B3
   Evidence: PMID 14579113, 11076396
   MetaNetX MNXR106107 Closed in the default model.

353. MAR06116
   HCO3- [cytosol] + S-glutathionyl-ethacrynic acid [cytosol] + triiodothyronine [extracellular] → HCO3- [extracellular] + S-glutathionyl-ethacrynic acid [extracellular] + triiodothyronine [cytosol]
   Genes: SLCO1A2 and SLCO1B3
   Evidence: PMID 14579113, 11076396
   MetaNetX MNXR106108 Closed in the default model.

354. MAR06100
   GSH [cytosol] + HCO3- [cytosol] + reverse triiodthyronine [extracellular] → GSH [extracellular] + HCO3- [extracellular] + reverse triiodthyronine [cytosol]
   Genes: SLCO1A2 and SLCO1B3
   Evidence: PMID 11076394, 11076396, 14579113
   MetaNetX MNXR106093 Closed in the default model.

355. MAR06257
   reverse triiodthyronine [cytosol] ⇌ reverse triiodthyronine [extracellular]
   Genes: SLCO4A1 or SLCO1B1 or SLCO1C1
   Evidence: PMID 12883891, 12856180, 11023036, 1554704, 18021224, 4553030, 793184, 8725559, 8781017, 12739169
   MetaNetX MNXR106237

356. MAR06117
   glutathionyl-leukotriene C4 [cytosol] + HCO3- [cytosol] + reverse triiodthyronine [extracellular] → glutathionyl-leukotriene C4 [extracellular] + HCO3- [extracellular] + reverse triiodthyronine [cytosol]
   Genes: SLCO1A2 and SLCO1B3
   Evidence: PMID 14579113, 11076396
   MetaNetX MNXR106109 Closed in the default model.

357. MAR06118
   HCO3- [cytosol] + reverse triiodthyronine [extracellular] + S-glutathionyl-2-4-dinitrobenzene [cytosol] → HCO3- [extracellular] + reverse triiodthyronine [cytosol] + S-glutathionyl-2-4-dinitrobenzene [extracellular]
   Genes: SLCO1A2 and SLCO1B3
   Evidence: PMID 14579113, 11076396
   MetaNetX MNXR106110 Closed in the default model.

358. MAR06119
   HCO3- [cytosol] + reverse triiodthyronine [extracellular] + S-glutathionyl-ethacrynic acid [cytosol] → HCO3- [extracellular] + reverse triiodthyronine [cytosol] + S-glutathionyl-ethacrynic acid [extracellular]
   Genes: SLCO1A2 and SLCO1B3
   Evidence: PMID 14579113, 11076396
   MetaNetX MNXR106111 Closed in the default model.

359. MAR06101
   HCO3- [cytosol] + prostaglandin E2 [extracellular] → HCO3- [extracellular] + prostaglandin E2 [cytosol]
   Genes: SLCO1A2 or SLCO4A1 or SLCO2A1 or SLCO3A1
   MetaNetX MNXR103201 Closed in the default model.

360. MAR08935
   ATP [cytosol] + H2O [cytosol] + prostaglandin E2 [cytosol] → ADP [cytosol] + H+ [cytosol] + Pi [cytosol] + prostaglandin E2 [extracellular]
   Genes: ABCC4
   MetaNetX MNXR103203 Closed in the default model.

361. MAR06102
   GSH [cytosol] + HCO3- [cytosol] + prostaglandin E2 [extracellular] → GSH [extracellular] + HCO3- [extracellular] + prostaglandin E2 [cytosol]
   Genes: SLCO1A2 and SLCO1B3
   Evidence: PMID 11076394, 11076396, 14579113
   MetaNetX MNXR106094 Closed in the default model.

362. Transport of Prostaglandin E2, Endoplasmatic Reticulum, EC 6.2.1.2
   prostaglandin E2 [endoplasmic reticulum] ⇌ prostaglandin E2 [cytosol]
   Rhea 50987, 50984

363. MAR06120
   glutathionyl-leukotriene C4 [cytosol] + HCO3- [cytosol] + prostaglandin E2 [extracellular] → glutathionyl-leukotriene C4 [extracellular] + HCO3- [extracellular] + prostaglandin E2 [cytosol]
   Genes: SLCO1A2 and SLCO1B3
   Evidence: PMID 14579113, 11076396
   MetaNetX MNXR106112 Closed in the default model.

364. MAR06121
   HCO3- [cytosol] + prostaglandin E2 [extracellular] + S-glutathionyl-2-4-dinitrobenzene [cytosol] → HCO3- [extracellular] + prostaglandin E2 [cytosol] + S-glutathionyl-2-4-dinitrobenzene [extracellular]
   Genes: SLCO1A2 and SLCO1B3
   Evidence: PMID 14579113, 11076396
   MetaNetX MNXR106113 Closed in the default model.

365. MAR06122
   HCO3- [cytosol] + prostaglandin E2 [extracellular] + S-glutathionyl-ethacrynic acid [cytosol] → HCO3- [extracellular] + prostaglandin E2 [cytosol] + S-glutathionyl-ethacrynic acid [extracellular]
   Genes: SLCO1A2 and SLCO1B3
   Evidence: PMID 14579113, 11076396
   MetaNetX MNXR106114 Closed in the default model.

366. MAR06246
   prostaglandin E2 [extracellular] → prostaglandin E2 [cytosol]
   Genes: SLC22A2 or SLC22A3 or SLCO2A1 or SLC22A1 or SLCO3A1
   Evidence: PMID 12883891, 12856180, 11023036, 1554704, 18021224, 4553030, 793184, 8725559, 8781017, 12739169
   Rhea 50985, 50984

367. MAR06104
   bilirubin-bisglucuronoside [extracellular] + GSH [cytosol] + HCO3- [cytosol] → bilirubin-bisglucuronoside [cytosol] + GSH [extracellular] + HCO3- [extracellular]
   Genes: SLCO1B1
   Evidence: PMID 11076394, 11076396, 14579113
   MetaNetX MNXR106096 Closed in the default model.

368. MAR06250
   bilirubin-bisglucuronoside [cytosol] ⇌ bilirubin-bisglucuronoside [extracellular]
   Genes: SLC22A10
   Evidence: PMID 12883891, 12856180, 11023036, 1554704, 18021224, 4553030, 793184, 8725559, 8781017, 12739169
   MetaNetX MNXR96253

369. MAR06136
   bilirubin-bisglucuronoside [extracellular] + glutathionyl-leukotriene C4 [cytosol] + HCO3- [cytosol] → bilirubin-bisglucuronoside [cytosol] + glutathionyl-leukotriene C4 [extracellular] + HCO3- [extracellular]
   Genes: SLCO1B1
   Evidence: PMID 14579113, 11076396
   MetaNetX MNXR106127 Closed in the default model.

370. Glucuronidated Compound Transport
   bilirubin-bisglucuronoside [cytosol] ⇌ bilirubin-bisglucuronoside [endoplasmic reticulum]
   MetaNetX MNXR96253

371. MAR01895
   ATP [endoplasmic reticulum] + bilirubin-bisglucuronoside [endoplasmic reticulum] + H2O [endoplasmic reticulum] → ADP [endoplasmic reticulum] + bilirubin-bisglucuronoside [extracellular] + H+ [endoplasmic reticulum] + Pi [endoplasmic reticulum]
   Genes: ABCC2 or ABCC1 or ABCC3
   Evidence: PMID 16983557, 16847695
   MetaNetX MNXR96252 Closed in the default model.

372. MAR06137
   bilirubin-bisglucuronoside [extracellular] + HCO3- [cytosol] + S-glutathionyl-2-4-dinitrobenzene [cytosol] → bilirubin-bisglucuronoside [cytosol] + HCO3- [extracellular] + S-glutathionyl-2-4-dinitrobenzene [extracellular]
   Genes: SLCO1B1
   Evidence: PMID 14579113, 11076396
   MetaNetX MNXR106128 Closed in the default model.

373. MAR06138
   bilirubin-bisglucuronoside [extracellular] + HCO3- [cytosol] + S-glutathionyl-ethacrynic acid [cytosol] → bilirubin-bisglucuronoside [cytosol] + HCO3- [extracellular] + S-glutathionyl-ethacrynic acid [extracellular]
   Genes: SLCO1B1
   Evidence: PMID 14579113, 11076396
   MetaNetX MNXR106129 Closed in the default model.

374. MAR08631
   bilirubin-bisglucuronoside [extracellular] + HCO3- [cytosol] → bilirubin-bisglucuronoside [cytosol] + HCO3- [extracellular]
   Genes: SLCO1B1
   MetaNetX MNXR96251 Closed in the default model.

375. MAR06105
   GSH [cytosol] + HCO3- [cytosol] + thromboxane B2 [extracellular] → GSH [extracellular] + HCO3- [extracellular] + thromboxane B2 [cytosol]
   Genes: SLCO1B1
   Evidence: PMID 11076394, 11076396, 14579113
   MetaNetX MNXR106097 Closed in the default model.

376. MAR06253
   thromboxane B2 [cytosol] → thromboxane B2 [extracellular]
   Genes: SLC22A10
   Evidence: PMID 12883891, 12856180, 11023036, 1554704, 18021224, 4553030, 793184, 8725559, 8781017, 12739169
   Rhea 50995, 50992; MetaNetX MNXR106236 Closed in the default model.

377. MAR06145
   glutathionyl-leukotriene C4 [cytosol] + HCO3- [cytosol] + thromboxane B2 [extracellular] → glutathionyl-leukotriene C4 [extracellular] + HCO3- [extracellular] + thromboxane B2 [cytosol]
   Genes: SLCO1B1
   Evidence: PMID 14579113, 11076396
   MetaNetX MNXR106136 Closed in the default model.

378. Transport of Thromboxane B2
   thromboxane B2 [cytosol] → thromboxane B2 [endoplasmic reticulum]
   Rhea 50995, 50992; MetaNetX MNXR106236 Closed in the default model.

379. Transport of Thromboxane B2
   ATP [cytosol] + H2O [cytosol] + thromboxane B2 [cytosol] → ADP [cytosol] + H+ [cytosol] + Pi [cytosol] + thromboxane B2 [extracellular]
   Evidence: PMID 15070098
   MetaNetX MNXR163125

380. MAR06146
   HCO3- [cytosol] + S-glutathionyl-2-4-dinitrobenzene [cytosol] + thromboxane B2 [extracellular] → HCO3- [extracellular] + S-glutathionyl-2-4-dinitrobenzene [extracellular] + thromboxane B2 [cytosol]
   Genes: SLCO1B1
   Evidence: PMID 14579113, 11076396
   MetaNetX MNXR106137 Closed in the default model.

381. MAR06147
   HCO3- [cytosol] + S-glutathionyl-ethacrynic acid [cytosol] + thromboxane B2 [extracellular] → HCO3- [extracellular] + S-glutathionyl-ethacrynic acid [extracellular] + thromboxane B2 [cytosol]
   Genes: SLCO1B1
   Evidence: PMID 14579113, 11076396
   MetaNetX MNXR106138 Closed in the default model.

382. MAR06106
   GSH [cytosol] + HCO3- [cytosol] + leukotriene E4 [extracellular] → GSH [extracellular] + HCO3- [extracellular] + leukotriene E4 [cytosol]
   Genes: SLCO1B1
   Evidence: PMID 11076394, 11076396, 14579113
   MetaNetX MNXR106098 Closed in the default model.

383. MAR01086
   leukotriene E4 [cytosol] ⇌ leukotriene E4 [extracellular]
   Genes: SLC22A10
   Evidence: PMID 12883891, 12856180, 11023036, 1554704, 18021224, 4553030, 793184, 8725559, 8781017, 12739169

384. MAR06154
   glutathionyl-leukotriene C4 [cytosol] + HCO3- [cytosol] + leukotriene E4 [extracellular] → glutathionyl-leukotriene C4 [extracellular] + HCO3- [extracellular] + leukotriene E4 [cytosol]
   Genes: SLCO1B1
   Evidence: PMID 14579113, 11076396
   MetaNetX MNXR106145 Closed in the default model.

385. MAR01286
   leukotriene E4 [cytosol] → leukotriene E4 [peroxisome]

386. MAR01089
   leukotriene E4 [cytosol] ⇌ leukotriene E4 [nucleus]

387. MAR06155
   HCO3- [cytosol] + leukotriene E4 [extracellular] + S-glutathionyl-2-4-dinitrobenzene [cytosol] → HCO3- [extracellular] + leukotriene E4 [cytosol] + S-glutathionyl-2-4-dinitrobenzene [extracellular]
   Genes: SLCO1B1
   Evidence: PMID 14579113, 11076396
   MetaNetX MNXR106146 Closed in the default model.

388. MAR06156
   HCO3- [cytosol] + leukotriene E4 [extracellular] + S-glutathionyl-ethacrynic acid [cytosol] → HCO3- [extracellular] + leukotriene E4 [cytosol] + S-glutathionyl-ethacrynic acid [extracellular]
   Genes: SLCO1B1
   Evidence: PMID 14579113, 11076396
   MetaNetX MNXR106147 Closed in the default model.

389. MAR06107
   bilirubin-monoglucuronoside [extracellular] + GSH [cytosol] + HCO3- [cytosol] → bilirubin-monoglucuronoside [cytosol] + GSH [extracellular] + HCO3- [extracellular]
   Genes: SLCO1B1
   Evidence: PMID 11076394, 11076396, 14579113
   MetaNetX MNXR106099 Closed in the default model.

390. MAR06258
   bilirubin-monoglucuronoside [cytosol] → bilirubin-monoglucuronoside [extracellular]
   Genes: SLC22A10
   Evidence: PMID 12883891, 12856180, 11023036, 1554704, 18021224, 4553030, 793184, 8725559, 8781017, 12739169
   MetaNetX MNXR96257 Closed in the default model.

391. MAR06160
   bilirubin-monoglucuronoside [extracellular] + glutathionyl-leukotriene C4 [cytosol] + HCO3- [cytosol] → bilirubin-monoglucuronoside [cytosol] + glutathionyl-leukotriene C4 [extracellular] + HCO3- [extracellular]
   Genes: SLCO1B1
   Evidence: PMID 14579113, 11076396
   MetaNetX MNXR106151 Closed in the default model.

392. MAR08633
   ATP [cytosol] + bilirubin-monoglucuronoside [cytosol] + H2O [cytosol] → ADP [cytosol] + bilirubin-monoglucuronoside [extracellular] + H+ [cytosol] + Pi [cytosol]
   Genes: ABCC1
   MetaNetX MNXR96256 Closed in the default model.

393. MAR06161
   bilirubin-monoglucuronoside [extracellular] + HCO3- [cytosol] + S-glutathionyl-2-4-dinitrobenzene [cytosol] → bilirubin-monoglucuronoside [cytosol] + HCO3- [extracellular] + S-glutathionyl-2-4-dinitrobenzene [extracellular]
   Genes: SLCO1B1
   Evidence: PMID 14579113, 11076396
   MetaNetX MNXR106152 Closed in the default model.

394. Glucuronidated Compound Transport
   bilirubin-monoglucuronoside [cytosol] → bilirubin-monoglucuronoside [endoplasmic reticulum]
   MetaNetX MNXR96257 Closed in the default model.

395. MAR01897
   ATP [endoplasmic reticulum] + bilirubin-monoglucuronoside [endoplasmic reticulum] + H2O [endoplasmic reticulum] → ADP [endoplasmic reticulum] + bilirubin-monoglucuronoside [extracellular] + H+ [endoplasmic reticulum] + Pi [endoplasmic reticulum]
   Genes: ABCC2 or ABCC1
   Evidence: PMID 16983557, 16847695 Closed in the default model.

396. MAR06162
   bilirubin-monoglucuronoside [extracellular] + HCO3- [cytosol] + S-glutathionyl-ethacrynic acid [cytosol] → bilirubin-monoglucuronoside [cytosol] + HCO3- [extracellular] + S-glutathionyl-ethacrynic acid [extracellular]
   Genes: SLCO1B1
   Evidence: PMID 14579113, 11076396
   MetaNetX MNXR106153 Closed in the default model.

397. MAR08632
   bilirubin-monoglucuronoside [extracellular] + HCO3- [cytosol] → bilirubin-monoglucuronoside [cytosol] + HCO3- [extracellular]
   Genes: SLCO1B3 or SLCO1B1
   MetaNetX MNXR96255 Closed in the default model.

398. MAR06108
   bilirubin [extracellular] + glutathionyl-leukotriene C4 [cytosol] + HCO3- [cytosol] → bilirubin [cytosol] + glutathionyl-leukotriene C4 [extracellular] + HCO3- [extracellular]
   Genes: SLCO1A2 and SLCO1B3
   Evidence: PMID 14579113, 11076396
   MetaNetX MNXR106100 Closed in the default model.

399. MAR06243
   serotonin [cytosol] → serotonin [extracellular]
   Genes: SLC22A2 or SLC22A3 or SLC29A4 or SLC22A1
   Evidence: PMID 12883891
   MetaNetX MNXR104538 Closed in the default model.

400. MAR06215
   GSH [cytosol] + HCO3- [cytosol] + serotonin [extracellular] → GSH [extracellular] + HCO3- [extracellular] + serotonin [cytosol]
   Genes: SLCO1A2 and SLCO1B3
   Evidence: PMID 14579113
   MetaNetX MNXR106207 Closed in the default model.

401. MAR06244
   2 K+ [cytosol] + 2 Na+ [extracellular] + serotonin [extracellular] → 2 K+ [extracellular] + 2 Na+ [cytosol] + serotonin [cytosol]
   Genes: SLC6A4 Closed in the default model.

402. MAR09612
   Na+ [extracellular] + serotonin [extracellular] → Na+ [cytosol] + serotonin [cytosol] Closed in the default model.

403. Serotonin Transport by Ent4
   H+ [extracellular] + serotonin [extracellular] → H+ [cytosol] + serotonin [cytosol]
   Genes: SLC29A4 Closed in the default model.

404. MAR06241
   noradrenaline [cytosol] ⇌ noradrenaline [extracellular]
   Genes: SLC22A2 or SLC22A3 or SLC29A4 or SLC22A1
   Evidence: PMID 12883891
   MetaNetX MNXR102019

405. MAR06214
   GSH [cytosol] + HCO3- [cytosol] + noradrenaline [extracellular] → GSH [extracellular] + HCO3- [extracellular] + noradrenaline [cytosol]
   Genes: SLCO1A2 and SLCO1B3
   Evidence: PMID 14579113
   MetaNetX MNXR106206 Closed in the default model.

406. MAR07637
   2 ATP [cytosol] + 2 H2O [cytosol] + 3 noradrenaline [cytosol] → 2 ADP [cytosol] + 2 H+ [cytosol] + 3 noradrenaline [extracellular] + 2 Pi [cytosol]
   Genes: SLC18A1 or SLC18A2
   MetaNetX MNXR102017 Closed in the default model.

407. MAR06242
   2 Na+ [extracellular] + noradrenaline [extracellular] → 2 Na+ [cytosol] + noradrenaline [cytosol]
   Genes: SLC6A2 or SLC6A3 Closed in the default model.

408. Secretion of Noradrenaline  via Secretory Vesicle (ATP Driven), EC 2.7.7.18
   ATP [cytosol] + H2O [cytosol] + noradrenaline [cytosol] → ADP [cytosol] + H+ [cytosol] + noradrenaline [extracellular] + Pi [cytosol]
   Genes: SLC18A1 or SLC18A2
   Evidence: PMID 12827358, 15383652
   MetaNetX MNXR102017 Closed in the default model.

409. MAR09615
   Na+ [extracellular] + noradrenaline [extracellular] → Na+ [cytosol] + noradrenaline [cytosol]
   Genes: SLC6A2 or SLC6A3 Closed in the default model.

410. Folate Transport by OATP
   folate [extracellular] + HCO3- [cytosol] → folate [cytosol] + HCO3- [extracellular]
   Genes: SLCO1A2 or SLCO1B1 Closed in the default model.

411. Hydroxyprogesterone Transport, Antiport
   20alpha-hydroxy-4-pregnen-3-one [extracellular] + hydroxide [cytosol] ⇌ 20alpha-hydroxy-4-pregnen-3-one [cytosol] + hydroxide [extracellular]
   Genes: SLC19A1
   Evidence: PMID 17687501

412. MAR07977
   20alpha-hydroxy-4-pregnen-3-one [cytosol] → 20alpha-hydroxy-4-pregnen-3-one [extracellular]
   MetaNetX MNXR95899 Closed in the default model.

413. Hydroxyprogesterone Transport, Active
   20alpha-hydroxy-4-pregnen-3-one [extracellular] + ATP [cytosol] + H2O [cytosol] + Na+ [extracellular] → 20alpha-hydroxy-4-pregnen-3-one [cytosol] + ADP [cytosol] + H+ [cytosol] + Na+ [cytosol] + Pi [cytosol]
   Evidence: PMID 14980004 Closed in the default model.

414. MAR07687
   3 hydroxide [extracellular] + thiamin-PPP [cytosol] → 3 hydroxide [cytosol] + thiamin-PPP [extracellular]
   Genes: SLC19A1
   Evidence: PMID 9602167
   MetaNetX MNXR104826 Closed in the default model.

415. Transport of Trans-4-Coumarate, Extracellular
   4-coumarate [cytosol] + hydroxide [extracellular] ⇌ hydroxide [cytosol] + 4-coumarate [extracellular]
   Genes: SLC22A11
   Evidence: PMID 21538853, 17229912

416. Transport by Rfc into Extracellular Space
   hydroxide [cytosol] + 5,10-methylene-THF [extracellular] ⇌ 5,10-methylene-THF [cytosol] + hydroxide [extracellular]
   Genes: SLC19A1
   Evidence: PMID 12852262

417. MAR03950
   5,10-methylene-THF [cytosol] ⇌ 5,10-methylene-THF [mitochondria]
   MetaNetX MNXR101630

418. Transport by ABCa11 into Extracellular Space
   5,10-methylene-THF [cytosol] + ATP [cytosol] + H2O [cytosol] → ADP [cytosol] + H+ [cytosol] + Pi [cytosol] + 5,10-methylene-THF [extracellular]
   Genes: ABCB4 or ABCC2 or ABCC1 or ABCC5 or ABCG2 or ABCC11 or ABCC4
   Evidence: PMID 21568705 Closed in the default model.

419. Transport by Pcet into Extracellular Space
   H+ [extracellular] + 5,10-methylene-THF [extracellular] → 5,10-methylene-THF [cytosol] + H+ [cytosol]
   Genes: SLC46A1
   Evidence: PMID 24653705, 23609145 Closed in the default model.

420. Transport by Folr into Extracellular Space, EC 3.6.3.44
   5,10-methylene-THF [extracellular] → 5,10-methylene-THF [cytosol]
   Genes: FOLR1 or FOLR3 or FOLR2
   Evidence: PMID 21568705 Closed in the default model.

421. Thiamine Monophosphate Transport, Mitochondrial
   H2O [mitochondria] + thiamin-P [cytosol] → H2O [cytosol] + thiamin-P [mitochondria]
   Evidence: PMID 12014993, 9755848
   MetaNetX MNXR104822 Closed in the default model.

422. Tetrahydrofolate Transport via Anion Antiport
   H2O [cytosol] + THF [extracellular] → H2O [extracellular] + THF [cytosol]
   Genes: SLC19A1
   Evidence: PMID 11375437, 14770311
   MetaNetX MNXR104811 Closed in the default model.

423. MAR03952
   THF [cytosol] ⇌ THF [mitochondria]
   MetaNetX MNXR104812

424. MAR08134
   THF [cytosol] ⇌ THF [lysosome]
   MetaNetX MNXR104812

425. MAR06524
   chloride [extracellular] + Na+ [extracellular] → chloride [cytosol] + Na+ [cytosol]
   Genes: SLC12A3 Closed in the default model.

426. MAR06525
   chloride [extracellular] + HCO3- [cytosol] → chloride [cytosol] + HCO3- [extracellular]
   Genes: SLC4A1 or CELSR3 or SLC26A4 or SLC26A3 or SLC4A9 or SLC4A3 or SLC4A2 Closed in the default model.

427. MAR06526
   2 chloride [extracellular] + Na+ [extracellular] + NH4+ [extracellular] → 2 chloride [cytosol] + Na+ [cytosol] + NH4+ [cytosol]
   Genes: SLC12A2 or SLC12A1 Closed in the default model.

428. MAR06527
   chloride [extracellular] + NH4+ [extracellular] → chloride [cytosol] + NH4+ [cytosol]
   Genes: SLC12A7 or SLC12A4 or SLC12A6 Closed in the default model.

429. MAR06529
   chloride [extracellular] + 2 formate [cytosol] → chloride [cytosol] + 2 formate [extracellular]
   Genes: SLC26A4 Closed in the default model.

430. MAR06532
   2 chloride [extracellular] + HCO3- [cytosol] → 2 chloride [cytosol] + HCO3- [extracellular]
   Genes: SLC4A8 or SLC4A10 or SLC26A6 Closed in the default model.

431. MAR06534
   chloride [extracellular] + 2 HCO3- [cytosol] → chloride [cytosol] + 2 HCO3- [extracellular]
   Genes: SLC26A8 or SLC26A7 or SLC26A2 or SLC26A9 Closed in the default model.

432. MAR08670
   2 chloride [extracellular] + formate [cytosol] → 2 chloride [cytosol] + formate [extracellular]
   Genes: SLC26A6
   MetaNetX MNXR96763

433. MAR08671
   chloride [extracellular] + 2 iodide [cytosol] → chloride [cytosol] + 2 iodide [extracellular]
   Genes: SLC26A4
   MetaNetX MNXR96768 Closed in the default model.

434. MAR06989
   iodide [extracellular] + Na+ [extracellular] → iodide [cytosol] + Na+ [cytosol]
   Genes: SLC5A5

435. MAR07739
   iodide [cytosol] → iodide [extracellular]
   Genes: SLC5A8
   MetaNetX MNXR100897 Closed in the default model.

436. MAR08924
   iodide [extracellular] + 2 Na+ [extracellular] → iodide [cytosol] + 2 Na+ [cytosol]
   Genes: SLC5A5
   MetaNetX MNXR101906 Closed in the default model.

437. MAR06990
   iodide [cytosol] → iodide [endoplasmic reticulum] Closed in the default model.

438. MAR09591
   alanine [extracellular] + chloride [extracellular] + 2 Na+ [extracellular] → alanine [cytosol] + chloride [cytosol] + 2 Na+ [cytosol]
   Genes: SLC6A9 or SLC6A14 Closed in the default model.

439. MAR05458
   alanine [cytosol] + glycine [extracellular] ⇌ alanine [extracellular] + glycine [cytosol]
   Genes: SLC7A5 or SLC7A10 or SLC3A2
   Evidence: PMID 14770309, 14770310
   MetaNetX MNXR95691

440. MAR05077
   alanine [extracellular] → alanine [cytosol]
   Genes: (SLC7A8 and SLC3A2) or SLC7A2 or SLC7A5 or SLC36A1 or SLC7A10 or SLC7A1 or SLC43A1 or SLC7A7 or SLC7A3 or SLC43A2
   Evidence: PMID 12930836, 16288981, 911815, 10049700, 10574970, 11389679, 11557028, 11564694, 12824232, 14574404
   MetaNetX MNXR95704 Closed in the default model.

441. MAR05473
   alanine [cytosol] + glutamine [extracellular] ⇌ alanine [extracellular] + glutamine [cytosol]
   Genes: SLC7A5 or SLC7A10 or SLC3A2
   Evidence: PMID 14770309, 14770310
   MetaNetX MNXR95689

442. MAR05305
   alanine [extracellular] + Na+ [extracellular] → alanine [cytosol] + Na+ [cytosol]
   Genes: SLC7A2 or SLC6A15 or SLC1A5 or SLC38A1 or SLC1A4 or SLC38A2 or SLC38A4 or SLC7A1 or SLC7A3 or SLC6A19 or SLC6A14
   Evidence: PMID 12845534, 10823827, 11452978, 15632147
   MetaNetX MNXR95692 Closed in the default model.

443. MAR05474
   alanine [cytosol] + serine [extracellular] ⇌ alanine [extracellular] + serine [cytosol]
   Genes: SLC7A5
   Evidence: PMID 14770309, 14770310
   MetaNetX MNXR105516

444. MAR05307
   alanine [extracellular] + H+ [cytosol] + 2 Na+ [extracellular] → alanine [cytosol] + H+ [extracellular] + 2 Na+ [cytosol]
   Genes: SLC38A5 or SLC38A3
   MetaNetX MNXR95705 Closed in the default model.

445. MAR05475
   alanine [cytosol] + methionine [extracellular] ⇌ alanine [extracellular] + methionine [cytosol]
   Genes: SLC7A5
   Evidence: PMID 14770309, 14770310
   MetaNetX MNXR105517

446. MAR05476
   alanine [cytosol] + tryptophan [extracellular] ⇌ alanine [extracellular] + tryptophan [cytosol]
   Genes: SLC7A5
   Evidence: PMID 14770309, 14770310
   MetaNetX MNXR105518

447. MAR05477
   alanine [cytosol] + phenylalanine [extracellular] ⇌ alanine [extracellular] + phenylalanine [cytosol]
   Genes: SLC7A5
   Evidence: PMID 14770309, 14770310
   MetaNetX MNXR105519

448. MAR05478
   alanine [cytosol] + tyrosine [extracellular] ⇌ alanine [extracellular] + tyrosine [cytosol]
   Genes: SLC7A5
   Evidence: PMID 14770309, 14770310
   MetaNetX MNXR105520

449. MAR05479
   alanine [cytosol] + cysteine [extracellular] ⇌ alanine [extracellular] + cysteine [cytosol]
   Genes: SLC7A5
   Evidence: PMID 14770309, 14770310
   MetaNetX MNXR105521

450. MAR05480
   alanine [cytosol] + leucine [extracellular] ⇌ alanine [extracellular] + leucine [cytosol]
   Genes: SLC7A5
   Evidence: PMID 14770309, 14770310
   MetaNetX MNXR105522

451. MAR05481
   alanine [cytosol] + proline [extracellular] ⇌ alanine [extracellular] + proline [cytosol]
   Genes: SLC7A5
   Evidence: PMID 14770309, 14770310
   MetaNetX MNXR105523

452. MAR05482
   alanine [cytosol] + asparagine [extracellular] ⇌ alanine [extracellular] + asparagine [cytosol]
   Genes: SLC7A5
   Evidence: PMID 14770309, 14770310
   MetaNetX MNXR105524

453. MAR05483
   alanine [cytosol] + valine [extracellular] ⇌ alanine [extracellular] + valine [cytosol]
   Genes: SLC7A5
   Evidence: PMID 14770309, 14770310
   MetaNetX MNXR105525

454. MAR05484
   alanine [cytosol] + threonine [extracellular] ⇌ alanine [extracellular] + threonine [cytosol]
   Genes: SLC7A5
   Evidence: PMID 14770309, 14770310
   MetaNetX MNXR105526

455. MAR05485
   alanine [cytosol] + homoserine [extracellular] ⇌ alanine [extracellular] + homoserine [cytosol]
   Genes: SLC7A5
   Evidence: PMID 14770309, 14770310
   MetaNetX MNXR105527

456. MAR05486
   alanine [cytosol] + isoleucine [extracellular] ⇌ alanine [extracellular] + isoleucine [cytosol]
   Genes: SLC7A5
   Evidence: PMID 14770309, 14770310
   MetaNetX MNXR105528

457. MAR05602
   alanine [extracellular] + glycine [cytosol] + Na+ [extracellular] → alanine [cytosol] + glycine [extracellular] + Na+ [cytosol]
   Genes: SLC7A6 or SLC7A5
   Evidence: PMID 14770309, 14770310
   MetaNetX MNXR105629

458. MAR05587
   alanine [cytosol] + glycine [extracellular] + Na+ [extracellular] → alanine [extracellular] + glycine [cytosol] + Na+ [cytosol]
   Genes: SLC7A6 or SLC7A5
   Evidence: PMID 14770309, 14770310
   MetaNetX MNXR105614

459. MAR05603
   alanine [extracellular] + glutamine [cytosol] + Na+ [extracellular] → alanine [cytosol] + glutamine [extracellular] + Na+ [cytosol]
   Genes: SLC7A6 or SLC1A5
   Evidence: PMID 14770309, 14770310
   MetaNetX MNXR95688

460. MAR05618
   alanine [cytosol] + glutamine [extracellular] + Na+ [extracellular] → alanine [extracellular] + glutamine [cytosol] + Na+ [cytosol]
   Genes: SLC7A6 or SLC1A5
   Evidence: PMID 14770309, 14770310
   MetaNetX MNXR100246

461. MAR05604
   alanine [extracellular] + Na+ [extracellular] + serine [cytosol] → alanine [cytosol] + Na+ [cytosol] + serine [extracellular]
   Genes: SLC7A6 or SLC1A5 or SLC1A4
   Evidence: PMID 14770309, 14770310
   MetaNetX MNXR95694

462. MAR05633
   alanine [cytosol] + Na+ [extracellular] + serine [extracellular] → alanine [extracellular] + Na+ [cytosol] + serine [cytosol]
   Genes: SLC7A6 or SLC1A5 or SLC1A4
   Evidence: PMID 14770309, 14770310
   MetaNetX MNXR104330

Subsystem: Transport reactions